CoA synthesis in Staphylococcus aureus 04 02981
Subsystem of AGORA2 Staphylococcus aureus 04 02981, a genome-scale metabolic model of Staphylococcus aureus 04 02981, version 2.01. It holds 11 reactions and 10 genes.

1. acyl-carrier protein synthase, EC 2.7.8.7
   apoprotein + CoA => acyl carrier protein + H+ + adenosine 3,5-bismonophosphate(4-)  (cytosol)
   Genes: SA2981_RS10865
   MetaNetX MNXR81542

2. 3-methyl-2-oxobutanoate hydroxymethyltransferase, EC 2.1.2.11
   3-methyl-2-oxobutanoate + H2O + 5,10-Methylenetetrahydrofolate => 2-Dehydropantoate + 5,6,7,8-Tetrahydrofolate  (cytosol)
   Genes: 703339.3.2599.peg
   MetaNetX MNXR3626

3. 2-dehydropantoate 2-reductase, EC 1.1.1.169
   2-Dehydropantoate + H+ + NADPH => NADP+ + (R)-Pantoate  (cytosol)
   Genes: 703339.3.2433.peg or 703339.3.2600.peg

4. pantothenate synthase, EC 6.3.2.1
   beta-alanine + ATP + (R)-Pantoate => AMP + H+ + (R)-Pantothenate + Diphosphate  (cytosol)
   Genes: 703339.3.2598.peg
   MetaNetX MNXR4088

5. Pantothenate Kinase, EC 2.7.1.33
   ATP + (R)-Pantothenate => D-4-Phosphopantothenate + ADP + H+  (cytosol)
   Genes: 703339.3.2110_8.peg
   Rhea 16376; KEGG R03018; MetaNetX MNXR103050

6. Phosphopantothenate-Cysteine Ligase, EC 6.3.2.-, 6.3.2.5
   D-4-Phosphopantothenate + ATP + L-cysteine => N-((R)-4-Phosphopantothenoyl)-L-cysteine + AMP + H+ + Diphosphate  (cytosol)
   Genes: SA2981_RS06155
   Rhea 25159; KEGG R04230; MetaNetX MNXR103120

7. Phosphopantothenoylcysteine Decarboxylase, EC 4.1.1.36
   N-((R)-4-Phosphopantothenoyl)-L-cysteine + H+ => CO2 + Pantetheine 4-phosphate  (cytosol)
   Genes: 703339.3.1186.peg
   Rhea 16796; KEGG R03269; MetaNetX MNXR103098

8. Phosphopantetheine Adenylyltransferase (Ec 2.7.7.3)
   ATP + H+ + Pantetheine 4-phosphate => Dephospho-CoA + Diphosphate  (cytosol)
   Genes: 703339.3.1094_15.peg
   MetaNetX MNXR4514

9. Dephospho Coenzyme A Kinase, EC 2.7.1.24
   ATP + Dephospho-CoA => ADP + CoA + H+  (cytosol)
   Genes: 703339.3.1679_12.peg
   Rhea 18248; KEGG R00130; MetaNetX MNXR97762

10. ATP:Pantothenate 4-Phosphotransferase, EC 2.7.1.33
   ATP + pantetheine <=> ADP + H+ + Pantetheine 4-phosphate  (cytosol)
   Genes: 703339.3.2110_8.peg
   MetaNetX MNXR5843

11. (R)-4-Phosphopantothenate:L-Cysteine Ligase Ec:6.3.2.5
   D-4-Phosphopantothenate + CTP + L-cysteine => N-((R)-4-Phosphopantothenoyl)-L-cysteine + CMP + H+ + Diphosphate  (cytosol)
   Genes: 703339.3.1186.peg
   MetaNetX MNXR4400

Genes: SA2981_RS10865, 703339.3.1679_12.peg, 703339.3.2433.peg, 703339.3.2600.peg, 703339.3.2599.peg, 703339.3.2598.peg, 703339.3.2110_8.peg, 703339.3.1186.peg, SA2981_RS06155, 703339.3.1094_15.peg